Pathway: Sulfur cycle - Vreelandella alkaliphila
KEGG pathway halk01320
Organism: Vreelandella alkaliphila (Prokaryotes > Bacteria > other Gammaproteobacteria > Vreelandella)
Genes are placed on KEGG's reference pathway by orthology. The organism may not use every step.
Class: Pathway map

Assimilatory sulfate reduction, sulfate => H2S (module M00176, partly present):
1. Sulfate => Adenylyl sulfate. ATP + Sulfate <=> Diphosphate + Adenylyl sulfate (R00529, EC 2.7.7.4). Catalysed by bifunctional enzyme CysN/CysC: CUU95_12730; sulfate adenylyltransferase subunit 1: CUU95_13015; sulfate adenylyltransferase subunit 2: CUU95_12725, CUU95_13010.
2. Adenylyl sulfate => 3'-Phosphoadenylyl sulfate. ATP + Adenylyl sulfate <=> ADP + 3'-Phosphoadenylyl sulfate (R00509, EC 2.7.1.25). Catalysed by bifunctional enzyme CysN/CysC: CUU95_12730.
3. 3'-Phosphoadenylyl sulfate => Sulfite. Thioredoxin + 3'-Phosphoadenylyl sulfate <=> Thioredoxin disulfide + Sulfite + Adenosine 3',5'-bisphosphate (R02021, EC 1.8.4.8). Catalysed by phosphoadenosine phosphosulfate reductase: CUU95_18060.
4. Sulfite => Hydrogen sulfide. Hydrogen sulfide + 3 NADP+ + 3 H2O <=> Sulfite + 3 NADPH + 3 H+ (R00858, EC 1.8.1.2). Catalysed by sulfite reductase (NADPH) hemoprotein beta-component: CUU95_15395.

Further reactions:
* Thiosulfate => Sulfate. Thiosulfate + 5 H2O + 8 Ferricytochrome c <=> 2 Sulfate + 8 Ferrocytochrome c + 10 H+ (R10151). Catalysed by sulfur-oxidizing protein SoxY: CUU95_07995.
* Links Tetrathionate and Thiosulfate. Tetrathionate + 2 e- <=> 2 Thiosulfate (R10150). Catalysed by tetrathionate reductase subunit A: CUU95_11730; tetrathionate reductase subunit C: CUU95_11735.
